One subsystem of AGORA2 Enterococcus faecalis SF1592, a genome-scale metabolic model of Enterococcus faecalis SF1592, version 2.01: 7 reactions and 6 genes.

- L-Aspartate 4-semialdehyde + Pyruvate ⇌ 4-hydroxy-tetrahydrodipicolinate + Water + proton in the cytosol. 4-hydroxy-tetrahydrodipicolinate synthase, encoded by 1158630.3.1118.peg.
- 4-hydroxy-tetrahydrodipicolinate + proton + Nicotinamide adenine dinucleotide - reduced ⇌ Water + Nicotinamide adenine dinucleotide + 2,3,4,5-Tetrahydrodipicolinate in the cytosol. 4-hydroxy-tetrahydrodipicolinate reductase, encoded by 1158630.3.1480.peg.
- L-glutamate + Water + proton + 2,3,4,5-Tetrahydrodipicolinate → LL-2,6-Diaminoheptanedioate + 2-Oxoglutarate in the cytosol. L,L-diaminopimelate aminotransferase (irreversible), encoded by 1158630.3.1070.peg.
- LL-2,6-Diaminoheptanedioate ⇌ meso-2,6-Diaminoheptanedioate in the cytosol. diaminopimelate epimerase (EC 5.1.1.7), encoded by UCY_RS06830.
- 2-Oxoglutarate + N6-Acetyl-LL-2,6-diaminoheptanedioate ⇌ N Acetyl L 2 amino 6 oxopimelate + L-glutamate in the cytosol. Acetyl-L,L-diaminopimelate aminotransferase (EC 2.6.1.-), encoded by 1158630.3.1071.peg.
- Water + N6-Acetyl-LL-2,6-diaminoheptanedioate → LL-2,6-Diaminoheptanedioate + Acetate in the cytosol. N-acetyl-L,L-diaminopimelate deacetylase irreversible, encoded by 1158630.3.448_17.peg.
- proton + L-lysine → 1,5-Diaminopentane + Carbon dioxide in the cytosol. lysine decarboxylase (EC 4.1.1.18), no gene assigned.

Genes: 1158630.3.1070.peg, 1158630.3.1480.peg, 1158630.3.1118.peg, 1158630.3.1071.peg, 1158630.3.448_17.peg, UCY_RS06830

Subsystem: Lysine metabolism